Alanine, aspartate and glutamate metabolism in Blautia producta
Subsystem of 33035.0 (lanl/friendlyNets), a genome-scale metabolic model of Blautia producta. It holds 18 reactions and 38 genes.
The model file names no subsystems; reactions are grouped by the subsystem or pathway that their identifiers have in BiGG, VMH, KEGG or MetaCyc, so a group may be only a fragment of its pathway.

reaction | equation | compartment | EC | gene rule | PMID
rxn00113_c0: Carbon-dioxide:ammonia ligase (ADP-forming,carbamate-phosphorylating) | H2O + 2 ATP + CO2 + NH3 -> Carbamoylphosphate + 2 ADP + Phosphate + 3 H+ | cytosol | 6.3.4.16, 6.3.4.16- | WP_130180333.1 | -
rxn00278_c0: L-Alanine:NAD+ oxidoreductase (deaminating) | H2O + NAD + L-Alanine <-> NADH + NH3 + Pyruvate + H+ | cytosol | 1.4.1.1 | WP_130182560.1 | -
rxn00191_c0: L-Alanine:2-oxoglutarate aminotransferase | 2-Oxoglutarate + L-Alanine <-> Pyruvate + L-Glutamate | cytosol | 2.6.1.2 | WP_130182432.1 | -
rxn00555_c0: L-glutamine:D-fructose-6-phosphate isomerase (deaminating) | L-Glutamine + D-fructose-6-phosphate <-> L-Glutamate + D-Glucosamine phosphate | cytosol | 2.6.1.16 | WP_130180872.1 | -
rxn00182_c0: L-Glutamate:NAD+ oxidoreductase (deaminating) | H2O + NAD + L-Glutamate <-> NADH + NH3 + 2-Oxoglutarate + H+ | cytosol | 1.4.1.2, 1.4.1.3, 1.4.1.4 | WP_130180825.1 or WP_029469832.1 | -
rxn00184_c0: L-Glutamate:NADP+ oxidoreductase (deaminating) | H2O + NADP + L-Glutamate <-> NADPH + NH3 + 2-Oxoglutarate + H+ | cytosol | 1.4.1.3, 1.4.1.4 | WP_130181506.1 or WP_115625499.1 or WP_130180332.1 or WP_029469973.1 or WP_115625065.1 or WP_130180825.1 or WP_029469832.1 or WP_130182265.1 or WP_029471069.1 or WP_130180049.1 | -
rxn00260_c0: L-Aspartate:2-oxoglutarate aminotransferase | 2-Oxoglutarate + L-Aspartate <-> L-Glutamate + Oxaloacetate | cytosol | 2.6.1.1 | WP_130179890.1 or WP_130182109.1 or WP_018598072.1 or WP_029469428.1 or WP_130179890.1 or WP_130181925.1 | -
rxn00187_c0: L-Glutamate:ammonia ligase (ADP-forming) | ATP + NH3 + L-Glutamate -> ADP + Phosphate + L-Glutamine + H+ | cytosol | 6.3.1.2 | WP_130180621.1 or WP_130180335.1 or WP_130180087.1 or WP_130180299.1 | -
rxn00416_c0: L-aspartate:L-glutamine amido-ligase (AMP-forming) | L-Glutamine + H2O + ATP + L-Aspartate -> L-Asparagine + PPi + AMP + L-Glutamate + 2 H+ | cytosol | 6.3.5.4 | WP_130182606.1 | -
rxn00085_c0: L-Glutamate:NADP+ oxidoreductase (transaminating) | NADP + 2 L-Glutamate <-> NADPH + 2-Oxoglutarate + L-Glutamine + H+ | cytosol | 1.4.1.13 | (WP_130182265.1 or WP_029471069.1 or WP_130180049.1) and (WP_130181506.1 or WP_115625499.1 or WP_130180332.1 or WP_029469973.1) | -
rxn00189_c0: L-Glutamine amidohydrolase | H2O + L-Glutamine -> NH3 + L-Glutamate | cytosol | 3.5.1.2, 3.5.1.38, 6.3.5.4 | WP_018598438.1 or WP_130180537.1 or WP_130181343.1 or WP_130182200.1 or WP_018598437.1 | -
rxn00342_c0: L-Asparagine amidohydrolase | H2O + L-Asparagine -> NH3 + L-Aspartate | cytosol | 3.5.1.1, 3.5.1.38 | WP_018594606.1 | -
rxn00262_c0: L-Aspartic acid:oxygen oxidoreductase (deaminating) | O2 + H2O + L-Aspartate -> NH3 + H2O2 + Oxaloacetate | cytosol | 1.4.3.16, 1.4.3.2 | WP_018595645.1 or WP_130180430.1 | -
rxn00340_c0: L-Aspartate:ammonia ligase (AMP-forming) | ATP + NH3 + L-Aspartate -> PPi + AMP + 2 H+ + L-Asparagine | cytosol | 6.3.1.1, 6.3.5.4 | WP_018597714.1 | -
rxn00348_c0: aspartate racemase | L-Aspartate <-> D-Aspartate | cytosol | 5.1.1.13 | WP_130182416.1 | -
rxn01434_c0: L-Citrulline:L-aspartate ligase (AMP-forming) | Citrulline + ATP + L-Aspartate -> PPi + AMP + 2 H+ + L-Argininosuccinate | cytosol | 6.3.4.5 | WP_018593760.1 | -
rxn00802_c0: 2-(Nomega-L-arginino)succinate arginine-lyase (fumarate-forming) | L-Argininosuccinate <-> L-Arginine + Fumarate | cytosol | 4.3.2.1 | WP_130182230.1 or WP_018593596.1 | -
rxn00347_c0: L-Aspartate ammonia-lyase | L-Aspartate <-> NH3 + Fumarate | cytosol | 3.5.1.38, 4.3.1.1 | WP_205730510.1 | -